Methionine Metabolism in an organism or community that the file does not name
Subsystem of iSM517 (mathomics/ecosystem), a genome-scale metabolic model of an organism or community that the file does not name. It holds 11 reactions and 8 genes.
The model file names no subsystems; reactions are grouped by the subsystem or pathway that their identifiers have in BiGG, VMH, KEGG or MetaCyc, so a group may be only a fragment of its pathway.

1. cut_Homoserine O trans acetylase, EC 2.3.1.31
   cut_Acetyl-CoA + cut_L-Homoserine <-> cut_O Acetyl L homoserine C6H11NO4 + cut_Coenzyme A  (cytosol)
   Genes: B471_RS20990

2. cut_4,5-dihydroxy-2,3-pentanedione cyclization (spontaneous)
   cut_4,5-dihydroxy-2,3-pentanedione -> cut_(2R,4S)-2-methyl-2,4-dihydroxydihydrofuran-3-one  (cytosol)

3. cut_(2R,4S)-2-methyl-2,3,3,4-tetrahydroxytetrahydrofuran synthesis (spontaneous)
   cut_(2R,4S)-2-methyl-2,4-dihydroxydihydrofuran-3-one + cut_H2O -> cut_(2R,4S)-2-methyl-2,3,3,4-tetrahydroxytetrahydrofuran  (cytosol)

4. cut_Methionine adenosyltransferase, EC 2.5.1.6
   cut_H2O + cut_L-Methionine + cut_ATP -> cut_S-Adenosyl-L-methionine + cut_Diphosphate + cut_Phosphate  (cytosol)
   Genes: B471_RS0117020

5. cut_Homocysteine S-methyltransferase, EC 2.1.1, 2.1.1.10
   cut_S-Adenosyl-L-methionine + cut_L-Homocysteine <-> cut_S-Adenosyl-L-homocysteine + cut_L-Methionine + cut_H+  (cytosol)
   Genes: B471_RS24115

6. cut_S-adenosylhomocysteine nucleosidase, EC 3.2.2.9
   cut_H2O + cut_S-Adenosyl-L-homocysteine -> cut_Adenine + cut_S-Ribosyl-L-homocysteine  (cytosol)
   Genes: B471_RS24265

7. cut_Adenosylhomocysteinase, EC 3.3.1.1
   cut_H2O + cut_S-Adenosyl-L-homocysteine <-> cut_Adenosine + cut_L-Homocysteine  (cytosol)
   Genes: B471_RS0100885

8. cut_Methionine synthase, EC 2.1.1.13
   cut_5-Methyltetrahydrofolate + cut_L-Homocysteine -> cut_L-Methionine + cut_5,6,7,8-Tetrahydrofolate + cut_H+  (cytosol)
   Genes: B471_RS0109820

9. cut_Cystathionine beta synthase, EC 4.2.1.22
   cut_L-Serine + cut_L-Homocysteine -> cut_L-Cystathionine + cut_H2O  (cytosol)
   Genes: B471_RS0106095

10. cut_Cystathionine g lyase, EC 4.4.1.1
   cut_L-Cystathionine + cut_H2O -> cut_L-Cysteine + cut_2-Oxobutanoate + cut_Ammonium  (cytosol)
   Genes: B471_RS0115950

11. cut_Cystathionine b-lyase, EC 4.4.1.8
   cut_L-Cystathionine + cut_H2O -> cut_L-Homocysteine + cut_Pyruvate + cut_Ammonium  (cytosol)
   Genes: B471_RS0115950